Phenylalanine, tyrosine and tryptophan biosynthesis in Microcystis aeruginosa PCC 9443
Subsystem of Microcystis_aeruginosa_PCC_9443_net_KBase_model (jackmeersman/ComputationalBiologyResearch), a genome-scale metabolic model of Microcystis aeruginosa PCC 9443. It holds 18 reactions and 18 genes.
The model file names no subsystems; reactions are grouped by the subsystem or pathway that their identifiers have in BiGG, VMH, KEGG or MetaCyc, so a group may be only a fragment of its pathway.

1. L arogenate NADP oxidoreductase, EC 1.3.1.78, 1.3.1.79
   NADP + Pretyrosine => NADPH + CO2 + L-Tyrosine  (cytosol_0)
   Genes: kb|g.24952.CDS.4442

2. ATP:shikimate 3-phosphotransferase, EC 2.7.1.71
   ATP + Shikimate <=> ADP + H+ + 3-phosphoshikimate  (cytosol_0)
   Genes: kb|g.24952.CDS.111

3. Phosphoenolpyruvate 3 phosphoshikimate 5 O 1 carboxyvinyl transferase, EC 2.5.1.19
   Phosphoenolpyruvate + 3-phosphoshikimate => Phosphate + 5-O--1-Carboxyvinyl-3-phosphoshikimate  (cytosol_0)
   Genes: unknown gene

4. 5 O 1 Carboxyvinyl 3 phosphoshikimate phosphate lyase chorismate forming, EC 4.2.3.5
   5-O--1-Carboxyvinyl-3-phosphoshikimate => Phosphate + Chorismate  (cytosol_0)
   Genes: kb|g.24952.CDS.5285

5. Chorismate pyruvate-lyase (amino-accepting), EC 4.1.3.27
   L-Glutamine + Chorismate => Pyruvate + L-Glutamate + H+ + Anthranilate  (cytosol_0)
   Genes: (kb|g.24952.CDS.2667) and (kb|g.24952.CDS.2235)

6. N 5 Phospho D ribosylanthranilate pyrophosphate phosphoribosyl transferase, EC 2.4.2.18
   Anthranilate + PRPP => PPi + H+ + N-5-phosphoribosyl-anthranilate  (cytosol_0)
   Genes: kb|g.24952.CDS.1994 or kb|g.24952.CDS.106

7. N-(5-Phospho-beta-D-ribosyl)anthranilate ketol-isomerase, EC 5.3.1.24
   N-5-phosphoribosyl-anthranilate <=> 1-(2-carboxyphenylamino)-1-deoxyribulose 5-phosphate  (cytosol_0)
   Genes: kb|g.24952.CDS.686

8. 1 2 Carboxyphenylamino 1 deoxy D ribulose 5 phosphate carboxy lyasecyclizing, EC 4.1.1.48
   H+ + 1-(2-carboxyphenylamino)-1-deoxyribulose 5-phosphate => H2O + CO2 + Indoleglycerol phosphate  (cytosol_0)
   Genes: kb|g.24952.CDS.1070

9. 1S 2R 1 C indol 3 ylglycerol 3 phosphate D glyceraldehyde 3 phosphate lyase, EC 4.1.2.8, 4.2.1.20
   Indoleglycerol phosphate <=> Glyceraldehyde3-phosphate + indol  (cytosol_0)
   Genes: ((kb|g.24952.CDS.2770) and (kb|g.24952.CDS.2780)) or ((kb|g.24952.CDS.4252))

10. L serine hydro lyase adding indole L tryptophan forming, EC 4.2.1.122, 4.2.1.20
   L-Serine + indol => H2O + L-Tryptophan  (cytosol_0)
   Genes: ((kb|g.24952.CDS.2770) and (kb|g.24952.CDS.2780)) or ((kb|g.24952.CDS.4252))

11. Chorismate pyruvatemutase, EC 5.4.99.5
   Chorismate => Prephenate  (cytosol_0)
   Genes: kb|g.24952.CDS.2835

12. prephenate hydro lyase decarboxylating phenylpyruvate forming, EC 4.2.1.51, 4.2.1.91
   H+ + Prephenate => H2O + CO2 + Phenylpyruvate  (cytosol_0)
   Genes: kb|g.24952.CDS.3405

13. chorismate pyruvate lyase amino accepting anthranilate forming, EC 4.1.3.27
   NH3 + Chorismate => H2O + Pyruvate + H+ + Anthranilate  (cytosol_0)
   Genes: (kb|g.24952.CDS.2235) and (kb|g.24952.CDS.2667)

14. Shikimate NADP 3 oxidoreductase, EC 1.1.1.25, 1.1.1.282
   NADP + Shikimate <=> NADPH + H+ + 3-Dehydroshikimate  (cytosol_0)
   Genes: kb|g.24952.CDS.1601

15. Phosphoenolpyruvate D erythrose 4 phosphate C 1 carboxyvinyltransferase phosphate hydrolysing 2 carboxy 2 oxoethyl forming, EC 2.5.1.54, 4.1.2.15
   H2O + Phosphoenolpyruvate + D-Erythrose4-phosphate => Phosphate + DAHP  (cytosol_0)
   Genes: kb|g.24952.CDS.2286

16. 2 Dehydro 3 deoxy D arabino heptonate 7 phosphate phosphate lyase cyclyzing, EC 4.2.3.4
   DAHP => Phosphate + 5-Dehydroquinate  (cytosol_0)
   Genes: kb|g.24952.CDS.2354

17. 3-Dehydroquinate hydro-lyase, EC 4.2.1.10
   5-Dehydroquinate => H2O + 3-Dehydroshikimate  (cytosol_0)
   Genes: kb|g.24952.CDS.219

18. L-arogenate:NAD+ oxidoreductase, EC 1.3.1.43, 1.3.1.79
   NAD + Pretyrosine => NADH + CO2 + L-Tyrosine  (cytosol_0)
   Genes: kb|g.24952.CDS.4442

Genes: kb|g.24952.CDS.2770, kb|g.24952.CDS.2780, kb|g.24952.CDS.4252, kb|g.24952.CDS.4442, kb|g.24952.CDS.111, kb|g.24952.CDS.2354, kb|g.24952.CDS.2667, kb|g.24952.CDS.2235, kb|g.24952.CDS.2835, kb|g.24952.CDS.1601, kb|g.24952.CDS.3405, kb|g.24952.CDS.5285, kb|g.24952.CDS.686, kb|g.24952.CDS.1994, kb|g.24952.CDS.106, kb|g.24952.CDS.219, kb|g.24952.CDS.2286, kb|g.24952.CDS.1070